Nitrogen cycle - Rosistilla carotiformis
KEGG pathway rcf01310
Organism: Rosistilla carotiformis (Prokaryotes > Bacteria > Planctomycetota > Rosistilla)
Genes are placed on KEGG's reference pathway by orthology. The organism may not use every step.
Only part of this genome's gene assignments is listed here.
Class: Pathway map

Reactions:
Nitrite => Ammonia. Ammonia + 2 H2O + 6 Ferricytochrome c <=> Nitrite + 6 Ferrocytochrome c + 6 H+ (R05712, EC 1.7.2.2). Catalysed by nitrite reductase (cytochrome c-552): nrfA (Poly24_42360); cytochrome c nitrite reductase small subunit: nrfH (Poly24_42370).
